AGORA2 Salmonella enterica subsp enterica serovar Newport str CVM 21538: Geraniol degradation
Organism: Salmonella enterica subsp enterica serovar Newport str CVM 21538
4 reactions and 9 genes.

1. geranyl-diphosphate diphosphate-lyase [(3R)-linalool-forming] (GDPDPL)
   Geranyl diphosphate + H2O <-> (3R)-Linalool + Diphosphate  (cytosol)
   Genes: WP_000424187.1 or SEEN538_RS14705

2. geranial:NAD+ oxidoreductase (GRNLOR)
   H2O + NAD+ + trans-Citral <-> Geranic acid + 2 H+ + NADH  (cytosol)
   Genes: WP_000799940.1 or WP_001289141.1 or SEEN538_RS01360

3. 3-hydroxy-5-methylhex-4-enoyl-CoA:NAD+ oxidoreductase (HMHOR)
   3-Hydroxy-5-methylhex-4-enoyl-CoA + NAD+ <-> 5-Methyl-3-oxo-4-hexenoyl-CoA + H+ + NADH  (cytosol)
   Genes: SEEN538_RS07285 or SEEN538_RS23685

4. 3-hydroxy-3-(4-methylpent-3-en-1-yl)glutaryl-CoA acetate-lyase (HMPGCOAAL)
   3-Hydroxy-3-(4-methylpent-3-en-1-yl)glutaryl-CoA <-> 7-Methyl-3-oxo-6-octenoyl-CoA + Acetate  (cytosol)
   Genes: WP_001029665.1 or SEEN538_RS02365